NAD metabolism in Ruminococcaceae nov ERR2221184
Subsystem of AGORA2 Ruminococcaceae nov ERR2221184, a genome-scale metabolic model of Ruminococcaceae nov ERR2221184, version 2.01. It holds 15 reactions and 10 genes.

- L-aspartate + H2O + O2 => Hydrogen peroxide + Ammonium + Oxaloacetate in the cytosol. L-aspartate oxidase (EC 1.4.3.16), encoded by ERR2221184.contigs.RAST.CDS.1524.
- L-aspartate + Fumarate => H+ + Iminoaspartate + Succinate in the cytosol. L-aspartate oxidase (EC 1.4.3.16), no gene assigned.
- Dihydroxyacetone phosphate + Iminoaspartate => 2 H2O + phosphate + quinolinate(2-) in the cytosol. quinolinate synthase (EC 4.1.99.-), encoded by ERR2221184.contigs.RAST.CDS.1525.
- 2 H+ + 5-Phospho-alpha-D-ribose 1-diphosphate + quinolinate(2-) => CO2 + Nicotinate D-ribonucleotide + Diphosphate in the cytosol. Nicotinate-Nucleotide Diphosphorylase (Carboxylating) (EC 2.4.2.19), encoded by ERR2221184.contigs.RAST.CDS.1523.
- ATP + H+ + Nicotinate D-ribonucleotide => Deamino-NAD+ + Diphosphate in the cytosol. Nicotinate-Nucleotide Adenylyltransferase (EC 2.7.7.1, 2.7.7.18), encoded by ERR2221184.contigs.RAST.CDS.3101.
- ATP + Deamino-NAD+ + Ammonium => AMP + H+ + NAD+ + Diphosphate in the cytosol. NAD synthase (nh3) (EC 6.3.1.5, 6.3.5.1), encoded by ERR2221184.contigs.RAST.CDS.1110.
- ATP + Deamino-NAD+ + L-glutamine + H2O => AMP + L-glutamate + H+ + NAD+ + Diphosphate in the cytosol. NAD Synthase (Glutamine-Hydrolysing) (EC 6.3.5.1), encoded by ERR2221184.contigs.RAST.CDS.1110.
- 5,6-Dimethylbenzimidazole + Nicotinate D-ribonucleotide => N1-(5-Phospho-alpha-D-ribosyl)-5,6-dimethylbenzimidazole + H+ + Nicotinate in the cytosol. Nicotinate-nucleotide dimethylbenzimidazole phosphoribosyltransferase (EC 2.4.2.21), no gene assigned.
- H+ + Nicotinate + 5-Phospho-alpha-D-ribose 1-diphosphate => Nicotinate D-ribonucleotide + Diphosphate in the cytosol. NAPRTase (EC 2.4.2.11), encoded by ERR2221184.contigs.RAST.CDS.3235.
- H+ + Nicotinate + alpha-D-Ribose 1-phosphate <=> Nicotinate D-ribonucleoside + phosphate in the cytosol. nucleotide phosphatase (EC 2.4.2.1), encoded by ERR2221184.contigs.RAST.CDS.2084 or ERR2221184.contigs.RAST.CDS.2127.
- L-aspartate + O2 => Hydrogen peroxide + H+ + Iminoaspartate in the cytosol. L-aspartate oxidase (EC 1.4.3.16), encoded by ERR2221184.contigs.RAST.CDS.1524.
- ATP + NAD+ => ADP + H+ + NADP+ in the cytosol. NAD Kinase (EC 2.7.1.23), encoded by ERR2221184.contigs.RAST.CDS.2986.
- dTTP + NAD+ => dTDP + H+ + NADP+ in the cytosol. NAD kinase (dTTP) (EC 2.7.1.23), encoded by ERR2221184.contigs.RAST.CDS.2986.
- phosphate + N-Ribosylnicotinamide <=> H+ + Nicotinamide + alpha-D-Ribose 1-phosphate in the cytosol. Purine-Nucleoside Phosphorylase (EC 2.4.2.-, 2.4.2.1), encoded by ERR2221184.contigs.RAST.CDS.2084 or ERR2221184.contigs.RAST.CDS.2127.
- H2O + Nicotinamide => Nicotinate + Ammonium in the cytosol. nicotinamidase (EC 3.5.1.19), encoded by ERR2221184.contigs.RAST.CDS.1275.

Genes: ERR2221184.contigs.RAST.CDS.1524, ERR2221184.contigs.RAST.CDS.2986, ERR2221184.contigs.RAST.CDS.1110, ERR2221184.contigs.RAST.CDS.3235, ERR2221184.contigs.RAST.CDS.1275, ERR2221184.contigs.RAST.CDS.3101, ERR2221184.contigs.RAST.CDS.1523, ERR2221184.contigs.RAST.CDS.2084, ERR2221184.contigs.RAST.CDS.2127, ERR2221184.contigs.RAST.CDS.1525